One subsystem of filtered-Reactions.tbl (DriesClose/Validation-PaRMMoSaHN), a genome-scale metabolic model of an organism or community that the file does not name: 60 reactions and 11 genes.

1. 2,5-dioxopentanoate:NADP+ 5-oxidoreductase, EC 1.2.1.3, 1.1.1.70
   H2O + NADP + 2,5-Dioxopentanoate ⇌ 2 H+ + 2-Oxoglutarate + NADPH  (cytosol)
   Genes: KMAKEL_18435 or KMAKEL_18440
   KEGG R00264; MetaNetX MNXR106443

2. Ethanol:NAD+ oxidoreductase, EC 1.1.1.1
   NAD + Ethanol ⇌ H+ + NADH + Acetaldehyde  (cytosol)
   Genes: KMAKEL_11665
   KEGG R00754; MetaNetX MNXR95725

3. Acetaldehyde:NAD+ oxidoreductase, EC 1.2.1.3, 1.1.1.70
   H2O + NAD + Acetaldehyde → 2 H+ + NADH + Acetate  (cytosol)
   Genes: KMAKEL_18435 or KMAKEL_18440
   KEGG R00710; MetaNetX MNXR95749

4. aldehyde dehydrogenase, putative / antiquitin, putative, EC 1.2.1.3, 1.1.1.70
   H2O + NADP + Acetaldehyde → 2 H+ + NADPH + Acetate  (cytosol)
   Genes: KMAKEL_18435 or KMAKEL_18440

5. 3-aminopropanal:NAD+ oxidoreductase, EC 1.2.1.3, 1.1.1.70
   2 H+ + NADH + beta-Alanine ⇌ H2O + NAD + 3-Aminopropanal  (cytosol)
   Genes: KMAKEL_18435 or KMAKEL_18440
   KEGG R00904; MetaNetX MNXR95748

6. Glycerol:NAD+ oxidoreductase, EC 1.1.1.1
   NAD + Glycerol ⇌ H+ + NADH + D-Glyceraldehyde  (cytosol)
   Genes: KMAKEL_02950 or KMAKEL_11665 or KMAKEL_13125
   KEGG R01036; MetaNetX MNXR95709

7. D-Glyceraldehyde:NAD+ oxidoreductase, EC 1.2.1.3, 1.1.1.70
   H2O + NAD + D-Glyceraldehyde → 2 H+ + NADH + Glycerate  (cytosol)
   Genes: KMAKEL_18435 or KMAKEL_18440
   KEGG R01752; MetaNetX MNXR100310

8. 4-Aminobutyraldehyde:NAD+ oxidoreductase, EC 1.2.1.3, 1.1.1.70
   H2O + NADP + 4-Aminobutanal → 2 H+ + NADPH + GABA  (cytosol)
   Genes: KMAKEL_18435 or KMAKEL_18440
   KEGG R01986; MetaNetX MNXR94991

9. Retinol:NAD+ oxidoreductase, EC 1.1.1.1
   NAD + Retinol ⇌ H+ + NADH + Retinal  (cytosol)
   Genes: KMAKEL_11665
   KEGG R02124; MetaNetX MNXR103439

10. Tryptamine:oxygen oxidoreductase(deaminating)(flavin-containing), EC 1.4.3.4, 1.4.3.9
   H2O + O2 + Tryptamine → H2O2 + NH3 + Indoleacetaldehyde  (cytosol)
   Genes: KMAKEL_01480 or KMAKEL_12490 or KMAKEL_17950 or KMAKEL_21460
   KEGG R02173; MetaNetX MNXR104952

11. Indole-3-acetaldehyde:NAD+ oxidoreductase, EC 1.2.1.3, 1.1.1.70
   H2O + NAD + Indoleacetaldehyde ⇌ 2 H+ + NADH + Indoleacetate  (cytosol)
   Genes: KMAKEL_18435 or KMAKEL_18440
   KEGG R02678; MetaNetX MNXR95744

12. Propane-1,3-diol:NAD+ 1-oxidoreductase, EC 1.1.1.1
   H+ + NADH + Propanal ⇌ NAD + Optal  (cytosol)
   Genes: KMAKEL_07150 or KMAKEL_11665 or KMAKEL_13690 or KMAKEL_18435 or KMAKEL_18440
   KEGG R02377; MetaNetX MNXR95727

13. Tyramine:oxygen oxidoreductase(deaminating)(flavin-containing), EC 1.4.3.4, 1.4.3.9
   H2O + O2 + Tyramine → H2O2 + NH3 + 4-Hydroxyphenylacetaldehyde  (cytosol)
   Genes: KMAKEL_01480 or KMAKEL_12490 or KMAKEL_17950 or KMAKEL_21460
   KEGG R02382; MetaNetX MNXR104996

14. 4-Hydroxyphenylethanol:NAD+ oxidoreductase, EC 1.1.1.1
   NAD + Tyrosol ⇌ H+ + NADH + 4-Hydroxyphenylacetaldehyde  (cytosol)
   Genes: KMAKEL_11665
   KEGG R04304; MetaNetX MNXR108795

15. Aminoacetone:oxygen oxidoreductase(deaminating)(flavin-containing), EC 1.4.3.4, 1.4.3.9
   H2O + O2 + Aminoacetone → H2O2 + NH3 + 2-Oxopropanal  (cytosol)
   Genes: KMAKEL_01480 or KMAKEL_12490 or KMAKEL_17950 or KMAKEL_21460
   KEGG R02529; MetaNetX MNXR95149

16. ALDEHYDE DEHYDROGENASE, EC 1.2.1.3, 1.1.1.70
   H2O + NAD + 2-Oxopropanal → Pyruvate + 2 H+ + NADH  (cytosol)
   Genes: KMAKEL_18435 or KMAKEL_18440

17. 4-[(1R)-2-Amino-1-hydroxyethyl]-1,2-benzenediol:oxygen oxidoreductase(deaminating)(flavin-containing), EC 1.4.3.4, 1.4.3.9
   H2O + O2 + Arterenol → H2O2 + NH3 + 3,4-Dihydroxymandelaldehyde  (cytosol)
   Genes: KMAKEL_01480 or KMAKEL_12490 or KMAKEL_17950 or KMAKEL_21460
   KEGG R02532; MetaNetX MNXR94988

18. 3,4-Dihydroxyphenylethyleneglycol:NAD+ oxidoreductase, EC 1.1.1.1
   NAD + 3,4-Dihydroxyphenylethyleneglycol ⇌ H+ + NADH + 3,4-Dihydroxymandelaldehyde  (cytosol)
   Genes: KMAKEL_11665
   KEGG R04880; MetaNetX MNXR94833

19. 3,4-Dihydroxymandelaldehyde:NAD+ oxidoreductase, EC 1.2.1.3, 1.1.1.70
   H2O + NAD + 3,4-Dihydroxymandelaldehyde ⇌ 2 H+ + NADH + Dihydroxymandelic acid  (cytosol)
   Genes: KMAKEL_18435 or KMAKEL_18440
   KEGG R04882; MetaNetX MNXR109188

20. 4-aminobutanal:NAD+ 1-oxidoreductase, EC 1.2.1.3, 1.1.1.70
   H2O + NAD + 4-Aminobutanal → 2 H+ + NADH + GABA  (cytosol)
   Genes: KMAKEL_18435 or KMAKEL_18440
   KEGG R02549; MetaNetX MNXR95191

21. Phenylethylalcohol:NAD+ oxidoreductase, EC 1.1.1.1
   NAD + 2-phenylethanol ⇌ H+ + NADH + alpha-Tolualdehyde  (cytosol)
   Genes: KMAKEL_11665
   KEGG R02611; MetaNetX MNXR95722

22. Phenethylamine:oxygen oxidoreductase (deaminating), EC 1.4.3.4, 1.4.3.9
   H2O + O2 + Phenethylamine → H2O2 + NH3 + alpha-Tolualdehyde  (cytosol)
   Genes: KMAKEL_01480 or KMAKEL_12490 or KMAKEL_17950 or KMAKEL_21460
   KEGG R02613; MetaNetX MNXR102461

23. 5-Hydroxytryptamine:oxygen oxidoreductase(deaminating)(flavin-containing), EC 1.4.3.4, 1.4.3.9
   H2O + O2 + Serotonin → H2O2 + NH3 + 5-Hydroxyindoleacetaldehyde  (cytosol)
   Genes: KMAKEL_01480 or KMAKEL_12490 or KMAKEL_17950 or KMAKEL_21460
   KEGG R02908; MetaNetX MNXR95082

24. 5-Hydroxyindoleacetaldehyde:NAD+ oxidoreductase, EC 1.2.1.3, 1.1.1.70
   H2O + NAD + 5-Hydroxyindoleacetaldehyde ⇌ 2 H+ + NADH + 5-Hydroxyindoleacetate  (cytosol)
   Genes: KMAKEL_18435 or KMAKEL_18440
   KEGG R04903; MetaNetX MNXR109205

25. 4-[(1R)-1-Hydroxy-2-(methylamino)ethyl]-1,2-benzenediol:oxygen oxidoreductase(deaminating)(flavin-containing), EC 1.4.3.4, 1.4.3.9
   H2O + O2 + L-Adrenaline → H2O2 + 3,4-Dihydroxymandelaldehyde + Methanamine  (cytosol)
   Genes: KMAKEL_01480 or KMAKEL_12490 or KMAKEL_17950 or KMAKEL_21460
   KEGG R02919; MetaNetX MNXR107825

26. 2-Propyn-1-al:NAD+ oxidoreductase, EC 1.2.1.3, 1.1.1.70
   H2O + NAD + 2-Propyn-1-al ⇌ 2 H+ + NADH + Propynoate  (cytosol)
   Genes: KMAKEL_18435 or KMAKEL_18440
   KEGG R02940; MetaNetX MNXR107839

27. D-Glucuronolactone:NAD+ oxidoreductase, EC 1.2.1.3, 1.1.1.70
   2 H2O + NAD + Glucurone → 3 H+ + NADH + D-Glucarate  (cytosol)
   Genes: KMAKEL_18435 or KMAKEL_18440
   KEGG R02957; MetaNetX MNXR95753

28. 4-Trimethylammoniobutanal:NAD+ 1-oxidoreductase, EC 1.2.1.3, 1.1.1.70
   H2O + NAD + 4-Trimethylammoniobutanal ⇌ 2 H+ + NADH + gamma-butyrobetaine  (cytosol)
   Genes: KMAKEL_18435 or KMAKEL_18440
   KEGG R03283; MetaNetX MNXR108074

29. (S)-Methylmalonate semialdehyde:NAD+ oxidoreductase, EC 1.2.1.3, 1.1.1.70
   H2O + NAD + 3-Oxo-2-methylpropanoate ⇌ 2 H+ + NADH + Methylmalonate  (cytosol)
   Genes: KMAKEL_18435 or KMAKEL_18440

30. N-Acetylputrescine:oxygen oxidoreductase(deaminating)(flavin-containing), EC 1.4.3.4, 1.4.3.9
   H2O + O2 + N-Acetylputrescine → H2O2 + NH3 + N4-Acetylaminobutanal  (cytosol)
   Genes: KMAKEL_01480 or KMAKEL_12490 or KMAKEL_17950 or KMAKEL_21460
   KEGG R04025; MetaNetX MNXR95900

31. N4-Acetylaminobutanal:NAD+ oxidoreductase, EC 1.2.1.3, 1.1.1.70
   H2O + NAD + N4-Acetylaminobutanal ⇌ 2 H+ + NADH + 4-Acetamidobutanoate  (cytosol)
   Genes: KMAKEL_18435 or KMAKEL_18440
   KEGG R05050; MetaNetX MNXR101805

32. Imidazole acetaldehyde:NAD+ oxidoreductase, EC 1.2.1.3, 1.1.1.70
   H2O + NAD + Imidazole acetaldehyde ⇌ 2 H+ + NADH + 4-Imidazoleacetate  (cytosol)
   Genes: KMAKEL_18435 or KMAKEL_18440
   KEGG R04065; MetaNetX MNXR95745

33. 4-(2-Aminoethyl)-1,2-benzenediol:oxygen oxidoreductase(deaminating)(flavin-containing), EC 1.4.3.4, 1.4.3.9
   H2O + O2 + Dopamine → H2O2 + NH3 + Protocatechuatealdehyde  (cytosol)
   Genes: KMAKEL_01480 or KMAKEL_12490 or KMAKEL_17950 or KMAKEL_21460
   KEGG R04300; MetaNetX MNXR94989

34. 3,4-Dihydroxyphenylacetaldehyde:NAD+ oxidoreductase, EC 1.2.1.3, 1.1.1.70
   H2O + NAD + Protocatechuatealdehyde ⇌ 2 H+ + NADH + Homoprotocatechuate  (cytosol)
   Genes: KMAKEL_18435 or KMAKEL_18440
   KEGG R03300; MetaNetX MNXR94831

35. N-Methylhistamine:oxygen oxidoreductase (deaminating) (copper-containing), EC 1.4.3.4, 1.4.3.9
   H2O + O2 + 3-Methylhistamine → H2O2 + NH3 + Methylimidazoleacetaldehyde  (cytosol)
   Genes: KMAKEL_01480 or KMAKEL_12490 or KMAKEL_17950 or KMAKEL_21460
   KEGG R04674; MetaNetX MNXR109037

36. rxn03282, EC 1.1.1.1
   NAD + 5beta-Cholestane-3alpha,7alpha,26-triol ⇌ H+ + NADH + 3alpha,7alpha-Dihydroxy-5beta-cholestan-26-al  (cytosol)
   Genes: KMAKEL_11665
   KEGG R04805; MetaNetX MNXR109129

37. 3alpha,7alpha-Dihydroxy-5beta-cholestan-26-al:NAD+ oxidoreductase, EC 1.2.1.3, 1.1.1.70
   H2O + NAD + 3alpha,7alpha-Dihydroxy-5beta-cholestan-26-al ⇌ 2 H+ + NADH + 3alpha,7alpha-Dihydroxy-5beta-cholestanate  (cytosol)
   Genes: KMAKEL_18435 or KMAKEL_18440
   KEGG R04506; MetaNetX MNXR108934

38. 3-Methoxytyramine:oxygen oxidoreductase (deaminating) (copper-containing), EC 1.4.3.4, 1.4.3.9
   H2O + O2 + 3-Methoxytyramine → H2O2 + NH3 + 3-Methoxy-4-hydroxyphenylacetaldehyde  (cytosol)
   Genes: KMAKEL_01480 or KMAKEL_12490 or KMAKEL_17950 or KMAKEL_21460
   KEGG R04890; MetaNetX MNXR94931

39. L-Normetanephrine:oxygen oxidoreductase (deaminating) (copper-containing), EC 1.4.3.4, 1.4.3.9
   H2O + O2 + L-Normetanephrine → H2O2 + NH3 + 3-Methoxy-4-hydroxyphenylglycolaldehyde  (cytosol)
   Genes: KMAKEL_01480 or KMAKEL_12490 or KMAKEL_17950 or KMAKEL_21460
   KEGG R04893; MetaNetX MNXR109198

40. 3-Methoxy-4-hydroxyphenylglycolaldehyde:NAD+ oxidoreductase, EC 1.2.1.3, 1.1.1.70
   H2O + NAD + 3-Methoxy-4-hydroxyphenylglycolaldehyde ⇌ 2 H+ + NADH + Vanillylmandelic acid  (cytosol)
   Genes: KMAKEL_18435 or KMAKEL_18440
   KEGG R04891; MetaNetX MNXR109196

41. L-Metanephrine:oxygen oxidoreductase (deaminating) (flavin-containing), EC 1.4.3.4, 1.4.3.9
   H2O + O2 + L-Metanephrine → H2O2 + Methanamine + 3-Methoxy-4-hydroxyphenylglycolaldehyde  (cytosol)
   Genes: KMAKEL_01480 or KMAKEL_12490 or KMAKEL_17950 or KMAKEL_21460
   KEGG R04894; MetaNetX MNXR109199

42. 3-Hydroxykynurenamine:oxygen oxidoreductase(deaminating)(flavin-containing), EC 1.4.3.4, 1.4.3.9
   O2 + 3-Hydroxykynurenamine → H2O2 + NH3 + Quinoline-4,8-diol  (cytosol)
   Genes: KMAKEL_01480 or KMAKEL_12490 or KMAKEL_17950 or KMAKEL_21460
   KEGG R04907; MetaNetX MNXR94907

43. 5-Hydroxykynurenamine:oxygen oxidoreductase(deaminating)(flavin-containing), EC 1.4.3.4, 1.4.3.9
   O2 + 5-Hydroxykynurenamine → H2O2 + NH3 + Quinoline-4,6-diol  (cytosol)
   Genes: KMAKEL_01480 or KMAKEL_12490 or KMAKEL_17950 or KMAKEL_21460

44. Chloroacetaldehyde:NAD+ oxidoreductase, EC 1.2.1.3, 1.1.1.70
   H2O + NAD + 2-Chloroethanal ⇌ 2 H+ + NADH + Chloroacetic acid  (cytosol)
   Genes: KMAKEL_18435 or KMAKEL_18440
   KEGG R05286; MetaNetX MNXR109457

45. 3-Methylbutanol:NAD(P) oxidoreductase, EC 1.1.1.1
   NAD + Isoamyl alcohol ⇌ H+ + NADH + 3-Methylbutanal  (cytosol)
   Genes: KMAKEL_11665
   MetaNetX MNXR95720

46. Aldehyde:NAD+ oxidoreductase, EC 1.2.1.3, 1.1.1.70
   H2O + NAD + Perillaldehyde ⇌ 2 H+ + NADH + Perillic acid  (cytosol)
   Genes: KMAKEL_18435 or KMAKEL_18440
   KEGG R06366; MetaNetX MNXR110183

47. 1-hydroxymethylnaphthalene:NAD+ oxidoreductase, EC 1.1.1.1
   NAD + 1-Naphthalenemethanol ⇌ H+ + NADH + 1-Naphthaldehyde  (cytosol)
   Genes: KMAKEL_11665
   KEGG R06917; MetaNetX MNXR110642

48. (2-naphthyl)methanol:NAD+ oxidoreductase, EC 1.1.1.1
   NAD + (2-Naphthyl)methanol ⇌ H+ + NADH + 2-Naphthaldehyde  (cytosol)
   Genes: KMAKEL_11665
   KEGG R06927; MetaNetX MNXR110652

49. Trichloroethanol:NAD+ oxidoreductase, EC 1.1.1.1
   H+ + NADH + Chloral hydrate → H2O + NAD + Trichloroethanol  (cytosol)
   Genes: KMAKEL_11665
   KEGG R07105; MetaNetX MNXR110813

50. 1-octanal dehydrogenase (NAD+), EC 1.2.1.3, 1.1.1.70
   H2O + NAD + octanal ⇌ 2 H+ + NADH + octanoate  (cytosol)
   Genes: KMAKEL_18435 or KMAKEL_18440
   MetaNetX MNXR95760

51. fatty aldehyde dehydrogenase, EC 1.2.1.3, 1.1.1.70
   H2O + NAD + 1-Octanal ⇌ 2 H+ + NADH + octanoate  (cytosol)
   Genes: KMAKEL_18435 or KMAKEL_18440

52. alcophosphamide:NAD+ oxidoreductase, EC 1.1.1.1
   H+ + NADH + Aldophosphamide ⇌ NAD + Alcophosphamide  (cytosol)
   Genes: KMAKEL_11665
   KEGG R08281; MetaNetX MNXR111836

53. 2-phenyl-1,3-propanediol monocarbamate:NAD+ oxidoreductase, EC 1.1.1.1
   NAD + 2-Phenyl-1,3-propanediol monocarbamate ⇌ H+ + NADH + 3-Carbamoyl-2-phenylpropionaldehyde  (cytosol)
   Genes: KMAKEL_11665
   KEGG R08306; MetaNetX MNXR111858

54. 4-hydroxy-5-phenyltetrahydro-1,3-oxazin-2-one:NAD+ oxidoreductase, EC 1.1.1.1
   NAD + 4-Hydroxy-5-phenyltetrahydro-1,3-oxazin-2-one ⇌ H+ + NADH + 5-Phenyl-1,3-oxazinane-2,4-dione  (cytosol)
   Genes: KMAKEL_11665
   KEGG R08310; MetaNetX MNXR111862

55. didemethylcitalopram:oxygen oxidoreductase(deaminating)(flavin-containing), EC 1.4.3.4, 1.4.3.9
   H2O + O2 + Didemethylcitalopram → H2O2 + NH3 + Citalopram aldehyde  (cytosol)
   Genes: KMAKEL_01480 or KMAKEL_12490 or KMAKEL_17950 or KMAKEL_21460
   KEGG R08348; MetaNetX MNXR97217

56. Citalopram:oxygen oxidoreductase(deaminating)(flavin-containing), EC 1.4.3.4, 1.4.3.9
   H2O + O2 + Citalopram → H2O2 + Citalopram aldehyde + (CH3)2NH  (cytosol)
   Genes: KMAKEL_01480 or KMAKEL_12490 or KMAKEL_17950 or KMAKEL_21460
   KEGG R08346; MetaNetX MNXR111897

57. Demethylcitalopram:oxygen oxidoreductase(deaminating)(flavin-containing), EC 1.4.3.4, 1.4.3.9
   H2O + O2 + Demethylcitalopram → H2O2 + Methanamine + Citalopram aldehyde  (cytosol)
   Genes: KMAKEL_01480 or KMAKEL_12490 or KMAKEL_17950 or KMAKEL_21460
   KEGG R08347; MetaNetX MNXR111898

58. trans-3-Chloro-2-propene-1-ol:NAD+ oxidoreductase, EC 1.1.1.1
   NAD + trans-3-Chloro-2-propene-1-ol ⇌ H+ + NADH + 3-Chloroallyl aldehyde  (cytosol)
   Genes: KMAKEL_11665
   KEGG R05233; MetaNetX MNXR109409

59. cis-3-Chloro-2-propene-1-ol:NAD+ oxidoreductase, EC 1.1.1.1
   NAD + cis-3-Chloro-2-propene-1-ol ⇌ H+ + NADH + cis-3-Chloroallyl aldehyde  (cytosol)
   Genes: KMAKEL_11665
   KEGG R05234; MetaNetX MNXR109410

60. 3-Butyn-1-al:NAD+ oxidoreductase, EC 1.2.1.3, 1.1.1.70
   H2O + NAD + 3-Butyn-1-al ⇌ 2 H+ + NADH + 3-Butynoate  (cytosol)
   Genes: KMAKEL_18435 or KMAKEL_18440

Genes: KMAKEL_18435, KMAKEL_18440, KMAKEL_11665, KMAKEL_02950, KMAKEL_13125, KMAKEL_01480, KMAKEL_12490, KMAKEL_17950, KMAKEL_21460, KMAKEL_07150, KMAKEL_13690

Subsystem: noradrenaline and adrenaline degradation